Glyoxylate and dicarboxylate metabolism - Brucella suis VBI22
KEGG pathway bsv00630
Organism: Brucella suis VBI22 (Prokaryotes > Bacteria > Alphaproteobacteria > Brucella)
The steps and any description are KEGG's general ones. This genome's genes are matched to them by orthology.
Class: Metabolism > Carbohydrate metabolism

[Glyoxylate cycle (module M00012, complete in this genome)]
1) Acetyl-CoA + Oxaloacetate <=> Citrate. Citrate + CoA <=> Acetyl-CoA + H2O + Oxaloacetate (R00351, EC 2.3.3.1). Catalysed by citrate synthase: gltA (BSVBI22_A1144).
2) Citrate <=> cis-Aconitate. Citrate <=> cis-Aconitate + H2O (R01325, EC 4.2.1.3). Catalysed by aconitate hydratase: acnA (BSVBI22_A0093).
3) cis-Aconitate <=> Isocitrate. Isocitrate <=> cis-Aconitate + H2O (R01900, EC 4.2.1.3). Catalysed by aconitate hydratase: acnA.
4) Isocitrate => Glyoxylate. Isocitrate <=> Succinate + Glyoxylate (R00479, EC 4.1.3.1). Catalysed by isocitrate/methylisocitrate lyase: aceA (BSVBI22_A1608).
5) Acetyl-CoA + Glyoxylate <=> (S)-Malate. (S)-Malate + CoA <=> Acetyl-CoA + H2O + Glyoxylate (R00472, EC 2.3.3.9). Catalysed by malate synthase: glcB (BSVBI22_A1644).
6) (S)-Malate <=> Oxaloacetate. (S)-Malate + NAD+ <=> Oxaloacetate + NADH + H+ (R00342, EC 1.1.1.37). Catalysed by malate dehydrogenase: mdh (BSVBI22_A1923).

[Propanoyl-CoA metabolism, propanoyl-CoA => succinyl-CoA (module M00741, partly present)]
1) Propanoyl-CoA => (S)-Methylmalonyl-CoA. ATP + Propanoyl-CoA + HCO3- <=> ADP + Orthophosphate + (S)-Methylmalonyl-CoA (R01859, EC 6.4.1.3). Catalysed by propionyl-CoA carboxylase alpha subunit: pccA (BSVBI22_A1185).
2) (S)-Methylmalonyl-CoA => (R)-Methylmalonyl-CoA. (R)-Methylmalonyl-CoA <=> (S)-Methylmalonyl-CoA (R02765, EC 5.1.99.1). Catalysed by methylmalonyl-CoA/ethylmalonyl-CoA epimerase: BSVBI22_A0814.
3) (R)-Methylmalonyl-CoA <=> Succinyl-CoA (R00833, EC 5.4.99.2). Catalysed by methylmalonyl-CoA mutase: bhbA (BSVBI22_A1186).

[Further reactions]
  Acetyl-CoA => Acetoacetyl-CoA. 2 Acetyl-CoA <=> CoA + Acetoacetyl-CoA (R00238, EC 2.3.1.9). Catalysed by acetyl-CoA C-acetyltransferase: phbA-1 (BSVBI22_A1768), phbA-2 (BSVBI22_B0444), BSVBI22_B0786.
  (2S)-Ethylmalonyl-CoA <=> (2R)-Ethylmalonyl-CoA (R09979, EC 5.1.99.1). Catalysed by methylmalonyl-CoA/ethylmalonyl-CoA epimerase: BSVBI22_A0814.
  2-Phosphoglycolate => Glycolate. 2-Phosphoglycolate + H2O <=> Glycolate + Orthophosphate (R01334, EC 3.1.3.18). Catalysed by phosphoglycolate phosphatase: BSVBI22_A0288, BSVBI22_A0998, cbbZ (BSVBI22_A1004).
  Glycolate + Oxygen <=> Glyoxylate + Hydrogen peroxide (R00475, EC 1.1.3.15). Catalysed by glycolate dehydrogenase FAD-linked subunit: glcD (BSVBI22_B0176); glycolate dehydrogenase FAD-binding subunit: glcE (BSVBI22_B0177); glycolate dehydrogenase iron-sulfur subunit: glcF (BSVBI22_B0178).
  Hydrogen peroxide => Oxygen. 2 Hydrogen peroxide <=> Oxygen + 2 H2O (R00009, EC 1.11.1.6). Catalysed by catalase: katA (BSVBI22_B0351).
  Glycine => L-Serine. 5,10-Methylenetetrahydrofolate + Glycine + H2O <=> Tetrahydrofolate + L-Serine (R00945, EC 2.1.2.1). Catalysed by glycine hydroxymethyltransferase: glyA (BSVBI22_A0761).
  Hydroxypyruvate => D-Glycerate. D-Glycerate + NAD+ <=> Hydroxypyruvate + NADH + H+ (R01388, EC 1.1.1.26, 1.1.1.81). Catalysed by glyoxylate reductase: BSVBI22_A2173; glyoxylate/hydroxypyruvate reductase: BSVBI22_A0005.
  Hydroxypyruvate => D-Glycerate. D-Glycerate + NADP+ <=> Hydroxypyruvate + NADPH + H+ (R01392, EC 1.1.1.79, 1.1.1.81). Catalysed by glyoxylate/hydroxypyruvate reductase: BSVBI22_A0005.
  Glycine => Ammonia. Glycine + Tetrahydrofolate + NAD+ <=> 5,10-Methylenetetrahydrofolate + Ammonia + CO2 + NADH + H+ (R01221, EC 1.4.1.27). Catalysed by glycine cleavage system P protein (glycine dehydrogenase): gcvP (BSVBI22_B0717); dihydrolipoyl dehydrogenase: lpdA-1 (BSVBI22_A1122), lpdA-2 (BSVBI22_A1914), lpdA-3 (BSVBI22_B0521); glycine cleavage system T protein (aminomethyltransferase): gcvT (BSVBI22_B0719); glycine cleavage system H protein: gcvH (BSVBI22_B0718).
  Glycolate <=> Glyoxylate. Glycolate + NADP+ <=> Glyoxylate + NADPH + H+ (R00465, EC 1.1.1.79). Catalysed by glyoxylate/hydroxypyruvate reductase: BSVBI22_A0005.
  Glycolate => Glyoxylate. Glycolate + Acceptor <=> Glyoxylate + Reduced acceptor (R00476, EC 1.1.99.14). Catalysed by glycolate dehydrogenase FAD-linked subunit: glcD; glycolate dehydrogenase FAD-binding subunit: glcE; glycolate dehydrogenase iron-sulfur subunit: glcF.
  Glycolate <=> Glyoxylate. Glycolate + NAD+ <=> Glyoxylate + NADH + H+ (R00717, EC 1.1.1.26). Catalysed by glyoxylate reductase: BSVBI22_A2173.
  L-Glutamate => L-Glutamine. ATP + L-Glutamate + Ammonia <=> ADP + Orthophosphate + L-Glutamine (R00253, EC 6.3.1.2). Catalysed by glutamine synthetase: glnA (BSVBI22_A1000), BSVBI22_B0724, BSVBI22_B0760.
  D-Glycerate => 2-Phospho-D-glycerate. D-Glycerate + ATP <=> 2-Phospho-D-glycerate + ADP (R08572, EC 2.7.1.165). Catalysed by glycerate 2-kinase: BSVBI22_A0356.
  Acetate => Acetyl-CoA. ATP + Acetate + CoA <=> AMP + Diphosphate + Acetyl-CoA (R00235, EC 6.2.1.1). Catalysed by acetyl-CoA synthetase: BSVBI22_A1807, BSVBI22_B0446.
  N-Formylderivatives => Formate. N-Formyl-L-glutamate + H2O <=> Formate + L-Glutamate (R00525, EC 3.5.1.68). Catalysed by N-formylglutamate deformylase: hutG (BSVBI22_B0922).
  N-Formylderivatives => Formate. 10-Formyltetrahydrofolate + H2O <=> Formate + Tetrahydrofolate (R00944, EC 3.5.1.10). Catalysed by formyltetrahydrofolate deformylase: purU (BSVBI22_B0900).

[Compounds on the reference map, across all species]
Oxygen; CO2; Ammonia; Pyruvate; Acetyl-CoA; L-Glutamate; 2-Oxoglutarate; Hydrogen peroxide; Acetate; Oxaloacetate; Glycine; Succinate; Glyoxylate; Formate; L-Glutamine; L-Serine; Succinyl-CoA; Propanoyl-CoA; Glycerone phosphate; Butanoyl-CoA; (S)-Malate; Citrate; Glycolate; Hydroxypyruvate; 3-Phospho-D-glycerate; Oxalate; D-Glycerate; Glycolaldehyde; Isocitrate; Oxalyl-CoA; Acetoacetyl-CoA; cis-Aconitate; meso-Tartaric acid; 2-Phospho-D-glycerate; (S)-Methylmalonyl-CoA; Formyl-CoA; Crotonoyl-CoA; Pentanoyl-CoA; (R,R)-Tartaric acid; Dihydroxyfumarate; 2-Phosphoglycolate; 4-Hydroxy-2-oxoglutarate; 2-Hydroxy-3-oxopropanoate; D-Ribulose 1,5-bisphosphate; (R)-Methylmalonyl-CoA; Ethylene glycol; Mesaconate; 3-Ethylmalate; 3-Oxalomalate; 3-Propylmalate; Formyl phosphate; 2-Hydroxy-3-oxoadipate; 2-Hydroxy-3-oxosuccinate; trans-2,3-Epoxysuccinate; (R)-3-Hydroxybutanoyl-CoA; L-threo-3-Methylaspartate; L-Malyl-CoA; L-erythro-3-Methylmalyl-CoA; 2-Methylfumaryl-CoA; N-Formylderivatives; (2S)-Ethylmalonyl-CoA; (2S)-Methylsuccinyl-CoA; (2R)-Ethylmalonyl-CoA; D-Ribulose 1-phosphate

[Modules complete in this genome]
  Glyoxylate cycle (M00012)
  Glycine cleavage system (M00621)

[Related pathways]
  Glycolysis / Gluconeogenesis; Citrate cycle (TCA cycle); Pentose phosphate pathway; Ascorbate and aldarate metabolism; Fatty acid degradation; Purine metabolism; Alanine, aspartate and glutamate metabolism; Glycine, serine and threonine metabolism; Pyruvate metabolism; Carbon fixation by Calvin cycle; Vitamin B6 metabolism; Nitrogen metabolism
